One subsystem of 39496.16 (emmamglass/ProbioticsAndWomensHealth), a genome-scale metabolic model of Eubacterium ventriosum: 13 reactions and 16 genes.
The model file names no subsystems; reactions are grouped by the subsystem or pathway that their identifiers have in BiGG, VMH, KEGG or MetaCyc, so a group may be only a fragment of its pathway.
The model names genes by KEGG entries, such as bhan:CGC63_00405. These are probably homologs, not this organism's own genes.

- Glycerophosphoethanolamine + H2O -> Glycerol-3-phosphate + Aminoethanol + H+ in the cytosol. Glycerophosphodiester phosphodiesterase (Glycerophosphoethanolamine) (EC 3.1.4.2, 3.1.4.46), encoded by bhan:CGC63_00405 or arf:AR1Y2_2897.
- NAD + Glycerol-3-phosphate <-> NADH + H+ + Glycerone-phosphate in the cytosol. 1.1.1.8-RXN (EC 1.1.1.94), encoded by eel:EUBELI_01038.
- NADP + Glycerol-3-phosphate <-> NADPH + H+ + Glycerone-phosphate in the cytosol. Glycerol-3-Phosphate Dehydrogenase (Nad(P)+)-(Nadp) (EC 1.1.1.94), encoded by eel:EUBELI_01038.
- DL-Glyceryl 1-phosphate + NAD <-> NADH + H+ + Glycerone-phosphate in the cytosol. Sn-Glycerol-1-Phosphate:Nad 2-Oxidoreductase (EC 1.1.1.261), encoded by rix:RO1_26120.
- NADP + DL-Glyceryl 1-phosphate <-> NADPH + H+ + Glycerone-phosphate in the cytosol. Sn-Glycerol-1-Phosphate:Nadp 2-Oxidoreductase (EC 1.1.1.261), encoded by rix:RO1_26120.
- CTP + Glycerol-3-phosphate <-> CDPglycerol + PPi in the cytosol. CTP:sn-glycerol-3-phosphate cytidylyltransferase (EC 2.7.7.39), encoded by cls:CXIVA_01280.
- Glycerol-3-phosphate + CDP-diacylglycerol <-> CMP + H+ + Phosphatidylglycerophosphate in the cytosol. CDPdiacylglycerol:sn-glycerol-3-phosphate 3-phosphatidyltransferase (EC 2.7.8.5), encoded by rho:RHOM_07360.
- Phosphatidylglycerophosphate + H2O <-> Phosphate + Phosphatidylglycerol in the cytosol. Phosphatidylglycerophosphate phosphohydrolase (EC 3.1.3.27), encoded by spj:MGAS2096_Spy1585.
- 2 Phosphatidylglycerol <-> Glycerol + Cardiolipin in the cytosol. cardiolipin synthase (EC 2.7.8.-), encoded by rgn:RGna_01200 or anr:Ana3638_18280 or dai:Desaci_2636 or xph:XppCFBP6546_13635.
- CDP-diacylglycerol + Phosphatidylglycerol <-> Cardiolipin + CMP + H+ in the cytosol. Cdp-Diacylglycerol:Phosphatidylglycerol 3-Phosphatidyltransferase (EC 2.7.8.-), encoded by csci:HDCHBGLK_00060.
- Glycerophosphocholine + H2O -> Choline + H+ + Glycerol-3-phosphate in the cytosol. Sn-Glycero-3-Phosphocholine Glycerophosphohydrolase (EC 3.1.4.2, 3.1.4.46), encoded by bhan:CGC63_00405 or arf:AR1Y2_2897.
- ps_BS + H+ <-> Phosphatidylethanolamine + CO2 in the cytosol. Phsophatidyl-L-serine carboxy-lyase (EC 4.1.1.65), encoded by lbl:LBL_1850 or ruj:E5Z56_04545 or lwl:FHG68_12300.
- CTP + 1,2-diacyl-sn-glycerol 3-phosphate <-> PPi + CDP-diacylglycerol in the cytosol. CTP:phosphatidate cytidyltransferase (EC 2.7.7.41), encoded by csh:Closa_1857.

Genes: rgn:RGna_01200, anr:Ana3638_18280, dai:Desaci_2636, xph:XppCFBP6546_13635, bhan:CGC63_00405, arf:AR1Y2_2897, csci:HDCHBGLK_00060, spj:MGAS2096_Spy1585, eel:EUBELI_01038, lbl:LBL_1850, ruj:E5Z56_04545, lwl:FHG68_12300, cls:CXIVA_01280, rix:RO1_26120, rho:RHOM_07360, csh:Closa_1857

Subsystem: Glycerophospholipid metabolism